# Vancomycin resistance - Staphylococcus aureus subsp. aureus ST228/18412 (MRSA)
KEGG pathway sauv01502
Organism: Staphylococcus aureus subsp. aureus ST228/18412 (MRSA) (Prokaryotes > Bacteria > Bacilli > Staphylococcus)
Genes are placed on KEGG's reference pathway by orthology. The organism may not use every step.
Class: Human Diseases > Drug resistance: antimicrobial

Vancomycin (VCM) is a glycopeptide antibiotic agent that inhibits the synthesis of peptidolgycan in the production of bacterial cell walls. It is active in most Gram-positive bacteria and acts by binding to the D-Ala-D-Ala C-terminus of pentapeptide, thus blocking the addition of subunits to the peptidoglycan backbone. The resistance to VCM was first described among enterococci in the late 1980s in Europe. Subsequently, vancomycin-resistant enteococci (VRE) have been observed in many countries. The genes encoding resistance are carried on plasmids that can tranfer themselves from cell to cell and on tranponsons that can jump from plamids to the chromosome. Up to now, at least six resistance operon types are characterized, namely VanA, VanB, VanC, VanD, VanE and VanG. The VanA and VanB operons are detected on plasmids or in the chromosome, whereas the rest are found in the chromosome. In addition, Streptomyces, which is non-pathogenic, non-glycopeptide-producing actinomycete, also shows high-level resistance to VCM. In Streptomyces, novel genes (vanK and vanJ) are characterized with no counterparts found in the resistance clusters of pathogenic bacteria. The expression of vancomycin resistance pathway is induced by the VanS-VanR two component system, and D-Ala-D-Lac or D-Ala-D-Ser dipsipeptides are formed in place of D-Ala-D-Ala dipeptide. Thus, VCM cannot bind to pentadepsipeptide[D-Lac] or pentadepsipeptide[D-Ser]. The D-Ala-D-Lac variation shows high levels of resistance to VCM, especially in VanA type, wheras the D-Ala-D-Ser variation shows low levels of resistance. The modified pepidoglycan can interact with cross-linking enzymes (PBPs), thus cell wall is successfully formed.

## Genes
- ddl (SAI7S6_1015360): D-alanine--D-alanine ligase [K01921; EC 6.3.2.4]
- alr2 (SAI7S6_1010130): Alanine racemase 2 [K01775; EC 5.1.1.1]
- alr1 (SAI7S6_1015240): Alanine racemase [K01775; EC 5.1.1.1]
- SAI7S6_1000420: Putative uncharacterized protein [K01929; EC 6.3.2.10]
- murF (SAI7S6_1015350): UDP-N-acetylmuramoyl-tripeptide--D-alanyl-D-alanine ligase [K01929; EC 6.3.2.10]
- mraY (SAI7S6_1008390): Phospho-N-acetylmuramoyl-pentapeptide-transferase [K01000; EC 2.7.8.13]
- murG (SAI7S6_1010260): UDP-N-acetylglucosamine--N-acetylmuramyl-(pentapeptide) pyrophosphoryl-undecaprenol N-acetylglucosamine transferase [K02563; EC 2.4.1.227]
